AGORA2 Bacillus cereus VD166: Butanoate metabolism
Organism: Bacillus cereus VD166
13 reactions and 25 genes.

reaction | equation | compartment | EC | gene rule | PMID
Acetyl-CoA:acetoacetyl-CoA transferase, reversible | Acetoacetyl-CoA + Acetate <-> Acetoacetate + Acetyl-CoA | cytosol | 2.8.3.8 | IK9_RS13405 and IK9_RS13400 | -
(R)-3-Hydroxybutanoate:NAD+ oxidoreductase | (R)-3-hydroxybutyrate + NAD+ <-> Acetoacetate + H+ + NADH | cytosol | 1.1.1.30 | IK9_RS04370 or WP_000258428.1 | -
acetoin dehydrogenase complex | (R)-Acetoin + CoA + NAD+ <-> Acetaldehyde + Acetyl-CoA + H+ + NADH | cytosol | 2.3.1.190 | IK9_RS11080 and IK9_RS11085 and IK9_RS11095 and IK9_RS11090 | -
Acetyl-CoA:butyrate-CoA transferase, reversible | Acetate + Butanoyl-CoA <-> Acetyl-CoA + Butyrate | cytosol | 2.8.3.8 | IK9_RS13405 and IK9_RS13400 | -
Butyrate kinase, reversible | ATP + Butyrate <-> ADP + Butanoyl phosphate | cytosol | 2.7.2.7 | IK9_RS03675 or WP_000115781.1 | -
acetolactate decarboxylase | (S)-2-Acetolactate + H+ -> (R)-Acetoin + CO2 | cytosol | 4.1.1.5 | IK9_RS19780 or WP_000215022.1 | -
R R butanediol dehydrogenase | R R 2 3 Butanediol + NAD+ <-> (R)-Acetoin + H+ + NADH | cytosol | 1.1.1.4 | IK9_RS29435 or WP_000645827.1 | -
Glutaconyl-1-CoA carboxy-lyase | Glutaconoyl-CoA <-> crotonoyl-CoA(4-) + CO2 | cytosol | - | WP_033689139.1 | -
acyl-CoA dehydrogenase (butanoyl-CoA) | crotonoyl-CoA(4-) + H+ + NADH <-> Butanoyl-CoA + NAD+ | cytosol | 1.3.8.1 | IK9_RS22690 or IK9_RS09520 or IK9_RS13185 or IK9_RS21130 or IK9_RS22695 | -
acyl-CoA dehydrogenase (butanoyl-CoA) | Butanoyl-CoA + FAD -> crotonoyl-CoA(4-) + FADH2 | cytosol | - | IK9_RS12225 | -
Hydroxymethylglutaryl-CoA lyase | Hydroxymethylglutaryl-CoA -> Acetoacetate + Acetyl-CoA | cytosol | 4.1.3.4 | IK9_RS12210 or WP_000775436.1 | -
acetoacetyl-CoA reductase reversible | Acetoacetyl-CoA + H+ + NADPH -> (S)-3-hydroxybutanoyl-CoA(4-) + NADP+ | cytosol | - | (IK9_RS22700 or WP_000538874.1) or (IK9_RS22700 or WP_000538874.1) | -
(S,S)-Butane-2,3-diol:NAD+ oxidoreductase | (S,S)-2,3-Butanediol + NAD+ <-> (S)-Acetoin + H+ + NADH | cytosol | 1.1.1.76 | IK9_RS29435 | -

Genes: IK9_RS13405, IK9_RS13400, IK9_RS19780, WP_000215022.1, IK9_RS22690, IK9_RS09520, IK9_RS13185, IK9_RS21130, IK9_RS22695, IK9_RS12225, IK9_RS11080, IK9_RS11085, IK9_RS11095, IK9_RS11090, IK9_RS04370, WP_000258428.1, IK9_RS29435, WP_000645827.1, IK9_RS03675, WP_000115781.1, WP_033689139.1, IK9_RS12210, WP_000775436.1, IK9_RS22700, WP_000538874.1